Cardiolipin Biosynthesis CL(18:1(9Z)/22:5(4Z,7Z,10Z,13Z,16Z)/16:1(9Z)/16:1(9Z)) (SMP0293380, PW299006)

Organism: Mus musculus
Category: Metabolite Pathway / Metabolic
Propagated by homology from PW217634

Description
Cardiolipin (CL) is an important component of the inner mitochondrial membrane where it constitutes about 20% of the total lipid composition. It is essential for the optimal function of numerous enzymes that are involved in mitochondrial energy metabolism (Wikipedia). Cardiolipin biosynthesis occurs mainly in the mitochondria, but there also exists an alternative synthesis route for CDP-diacylglycerol that takes place in the endoplasmic reticulum. This second route may supplement this pathway. All membrane-localized enzymes are coloured dark green in the image. First, dihydroxyacetone phosphate (or glycerone phosphate) from glycolysis is used by the cytosolic enzyme glycerol-3-phosphate dehydrogenase [NAD(+)] to synthesize sn-glycerol 3-phosphate. Second, the mitochondrial outer membrane enzyme glycerol-3-phosphate acyltransferase esterifies an acyl-group to the sn-1 position of sn-glycerol 3-phosphate to form 1-acyl-sn-glycerol 3-phosphate (lysophosphatidic acid or LPA). Third, the enzyme 1-acyl-sn-glycerol-3-phosphate acyltransferase converts LPA into phosphatidic acid (PA or 1,2-diacyl-sn-glycerol 3-phosphate) by esterifying an acyl-group to the sn-2 position of the glycerol backbone. PA is then transferred to the inner mitochondrial membrane to continue cardiolipin synthesis. Fourth, magnesium-dependent phosphatidate cytidylyltransferase catalyzes the conversion of PA into CDP-diacylglycerol. Fifth, CDP-diacylglycerol--glycerol-3-phosphate 3-phosphatidyltransferase synthesizes phosphatidylglycerophosphate (PGP). Sixth, phosphatidylglycerophosphatase and protein-tyrosine phosphatase dephosphorylates PGP to form phosphatidylglycerol (PG). Last, cardiolipin synthase catalyzes the synthesis of cardiolipin by transferring a phosphatidyl group from a second CDP-diacylglycerol to PG. It requires a divalent metal cation cofactor.

Reactions among these elements
1. Dihydroxyacetone phosphate + NADH => Glycerol 3-phosphate + NAD; enzyme: Glycerol-3-phosphate dehydrogenase [NAD(+)], cytoplasmic (Gpd1)
2. Oleoyl-CoA + Glycerol 3-phosphate => Coenzyme A + LysoPA(18:1(9Z)/0:0); enzyme: Glycerol-3-phosphate acyltransferase (Gpam), glycerol-3-phosphate acyltransferase
3. LysoPA(18:1(9Z)/0:0) + Osbondoyl-CoA => PA(18:1(9Z)/22:5(4Z,7Z,10Z,13Z,16Z)) + Coenzyme A; enzyme: 1-Acyl-sn-glycerol-3-phosphate acyltransferase epsilon (Agpat5)
4. Cytidine triphosphate + PA(18:1(9Z)/22:5(4Z,7Z,10Z,13Z,16Z)) => Pyrophosphate + CDP-DG(18:1(9Z)/22:5(4Z,7Z,10Z,13Z,16Z)); enzyme: Phosphatidate cytidylyltransferase 2 (Cds2)
5. CDP-DG(18:1(9Z)/22:5(4Z,7Z,10Z,13Z,16Z)) + Glycerol 3-phosphate => PGP(18:1(9Z)/22:5(4Z,7Z,10Z,13Z,16Z)) + Cytidine monophosphate; enzyme: CDP-diacylglycerol--glycerol-3-phosphate 3-phosphatidyltransferase, mitochondrial (Pgs1)

Proteins
Glycerol-3-phosphate dehydrogenase [NAD(+)], cytoplasmic (Gpd1, P13707); Glycerol-3-phosphate dehydrogenase [NAD(+)], cytoplasmic (Gpd1, Q5DTS5); 1-Acyl-sn-glycerol-3-phosphate acyltransferase epsilon (Agpat5, Q9D1E8); 1-acyl-sn-glycerol-3-phosphate acyltransferase epsilon (Agpat5, Q8CGN6); Phosphatidate cytidylyltransferase 2 (Cds2, Q99L43); Phosphatidate cytidylyltransferase 2 (Cds2, Q6NSU1); CDP-diacylglycerol--glycerol-3-phosphate 3-phosphatidyltransferase, mitochondrial (Pgs1, Q8BHF7); CDP-diacylglycerol--glycerol-3-phosphate 3-phosphatidyltransferase, mitochondrial (Pgs1, Q8R4R7); Phosphatidylglycerophosphatase and protein-tyrosine phosphatase 1 (Ptpmt1, Q66GT5); Phosphatidylglycerophosphatase and protein-tyrosine phosphatase 1 (Ptpmt1, Q9D622); Glycerol-3-phosphate acyltransferase; Cardiolipin synthase

Genes in the diagram
Gpam, Crls1

Metabolites
CDP-DG(16:1(9Z)/16:1(9Z)); CDP-DG(18:1(9Z)/22:5(4Z,7Z,10Z,13Z,16Z)); Coenzyme A; Cytidine monophosphate; Cytidine triphosphate; Dihydroxyacetone phosphate; Glycerol 3-phosphate; Hydrogen Ion; LysoPA(18:1(9Z)/0:0); NAD; NADH; Oleoyl-CoA; Osbondoyl-CoA; PA(18:1(9Z)/22:5(4Z,7Z,10Z,13Z,16Z)); PG(16:0/16:0); PGP(18:1(9Z)/22:5(4Z,7Z,10Z,13Z,16Z)); Phosphate; Pyrophosphate; Water

References
PMID 3027100, PMID 3755721, PMID 3015943, PMID 1721057, PMID 16682971, PMID 16141072